Pathway: Quorum sensing - Enterobacter roggenkampii 35734
KEGG pathway ecls02024
Organism: Enterobacter roggenkampii 35734 (Prokaryotes > Bacteria > Enterobacteria > Enterobacter)
The steps and any description are KEGG's general ones. This genome's genes are matched to them by orthology.
Only part of this genome's gene assignments is listed here.
Class: Cellular Processes > Cellular community - prokaryotes

Interactions and regulation (reference wiring, genes placed by orthology)
  LI67_018675 [luxS] is linked to R-THMF (relation type not given).
  LI67_014625 [expI] is linked to LI67_014620 [expR] via N-(3-Oxohexanoyl)-L-homoserine lactone/N-(3-Oxooctanoyl)homoserine lactone.
  LI67_014620 [expR] induces expression of LI67_014625 [expI] and LI67_014620 [expR].
  LI67_014620 [expR] represses expression of LI67_014620 [expR] and rcsA.

Genes
  ribA (LI67_013395): GTP cyclohydrolase [K01497; EC 3.5.4.25]
  LI67_012595: long-chain fatty acid--CoA ligase [K01897; EC 6.2.1.3]
  livM (LI67_002345): leucine/isoleucine/valine transporter permease subunit [K01998]
  LI67_002315: leucine ABC transporter substrate-binding protein [K01999]
  LI67_002335: leucine ABC transporter substrate-binding protein [K01999]
  LI67_014270: peptide ABC transporter ATP-binding protein [K02032]
  LI67_013775: spermidine/putrescine ABC transporter substrate-binding protein [K02055]
  secA (LI67_004685): preprotein translocase subunit SecA [K03070; EC 7.4.2.8]
  LI67_001570: preprotein translocase subunit SecB [K03071]
  secE (LI67_001955): preprotein translocase subunit SecE [K03073]
  secG (LI67_021345): preprotein translocase subunit SecG [K03075]
  secY (LI67_022115): preprotein translocase subunit SecY [K03076]
  LI67_018305: signal recognition particle [K03106; EC 3.6.5.4]
  LI67_002285: cell division protein FtsY [K03110]
  yajC (LI67_005790): preprotein translocase subunit YajC [K03210]
  LI67_024600: insertase [K03217]
  hfq (LI67_003125): host factor-I protein [K03666]
  LI67_018675: S-ribosylhomocysteine lyase [K07173; EC 4.4.1.21]
  LI67_00175: conjugal transfer protein TrbL [K07344]
  LI67_017680: conjugal transfer protein TrbL [K07344]
  rcsA (LI67_011735): LuxR family transcriptional regulator, capsular biosynthesis positive transcription factor [K07781]
  LI67_002450: zinc uptake transcriptional repressor [K09823]
  LI67_015185: hypothetical protein [K09936]
  LI67_020925: autoinducer-2 (AI-2) modifying protein LsrG [K11530; EC 5.3.1.32]
  ribD (LI67_005830): 5-amino-6-(5-phosphoribosylamino)uracil reductase [K11752; EC 3.5.4.26, 1.1.1.193]
  oppB (LI67_013210): oligopeptide transport system permease protein [K15581]
  oppD (LI67_013220): oligopeptide transport system ATP-binding protein [K15583]
  LI67_014620: LuxR family transcriptional regulator, quorum-sensing system regulator ExpR [K19734]
  LI67_00185: conjugal transfer protein TrbJ [K20266]
  LI67_017670: conjugal transfer protein TrbJ [K20266]
  LI67_00205: conjugal transfer protein TrbB [K20527; EC 7.4.2.8]
  LI67_00200: conjugal transfer protein TrbC [K20528]
  LI67_00195: conjugal transfer protein TrbD [K20529]
  LI67_00190: conjugal transfer protein TrbE [K20530; EC 7.4.2.8]
  LI67_00170: conjugal transfer protein TrbF [K20531]
  LI67_00165: conjugal transfer protein TrbG [K20532]
  LI67_00160: conjugal transfer protein TrbI [K20533]
  LI67_025135: conjugal transfer protein TrbI [K20533]
  LI67_014625: acyl homoserine lactone synthase [K22956; EC 2.3.1.184]
